One subsystem of Path2Models BMID000000141008, a genome-scale metabolic model of Yersinia enterocolitica serotype O:8 / biotype 1B (strain 8081): 28 reactions and 20 genes.
The model assigns no subsystems; reactions are grouped by the KEGG pathway of their KEGG reaction, so a group may be only a fragment of its pathway. Arrows are two-way because the pipeline did not curate directions.

1. R07764, EC 4.2.1.134
   H2O + (2E)-Octadecenoyl-[acp] <-> 3-Hydroxyoctadecanoyl-[acp]  (intracellular)
   Genes: YE3273

2. R07763, EC 1.1.1.100
   H(+) + 3-Oxostearoyl-[acp] + NADPH <-> 3-Hydroxyoctadecanoyl-[acp] + NADP(+)  (intracellular)
   Genes: YE0798 or YE0910 or YE1635 or YE2069

3. (3R)-3-Hydroxypalmitoyl-[acyl-carrier-protein]:NADP+ oxidoreductase, EC 1.1.1.100, 2.3.1.85, 2.3.1.86
   H(+) + 3-oxopalmitoyl-[acyl-carrier protein] + NADPH <-> (3R)-3-Hydroxypalmitoyl-[acyl-carrier protein] + NADP(+)  (intracellular)
   Genes: YE0798 or YE0910 or YE1635 or YE2069

4. (3R)-3-Hydroxypalmitoyl-[acyl-carrier-protein] hydro-lyase, EC 2.3.1.85, 2.3.1.86, 4.2.1.59, 4.2.1.61
   H2O + trans-Hexadec-2-enoyl-[acp] <-> (3R)-3-Hydroxypalmitoyl-[acyl-carrier protein]  (intracellular)
   Genes: YE1578 or YE3273

5. (3R)-3-Hydroxytetradecanoyl-[acyl-carrier-protein]:NADP+ oxidoreductase, EC 1.1.1.100, 2.3.1.85, 2.3.1.86
   H(+) + 3-Oxotetradecanoyl-[acp] + NADPH <-> (3R)-3-Hydroxytetradecanoyl-[acyl-carrier protein] + NADP(+)  (intracellular)
   Genes: YE0798 or YE0910 or YE1635 or YE2069

6. (3R)-3-Hydroxypalmitoyl-[acyl-carrier-protein] hydro-lyase, EC 2.3.1.85, 2.3.1.86, 4.2.1.59, 4.2.1.61
   H2O + trans-Tetradec-2-enoyl-[acp] <-> (3R)-3-Hydroxytetradecanoyl-[acyl-carrier protein]  (intracellular)
   Genes: YE1578 or YE3273

7. (3R)-3-Hydroxydodecanoyl-[acyl-carrier-protein]:NADP+ oxidoreductase, EC 1.1.1.100, 2.3.1.85, 2.3.1.86
   H(+) + 3-Oxododecanoyl-[acp] + NADPH <-> (R)-3-Hydroxydodecanoyl-[acp] + NADP(+)  (intracellular)
   Genes: YE0798 or YE0910 or YE1635 or YE2069

8. (3R)-3-Hydroxybutanoyl-[acyl-carrier-protein] hydro-lyase, EC 2.3.1.85, 2.3.1.86, 4.2.1.58, 4.2.1.59, 4.2.1.60, 4.2.1.61
   H2O + trans-Dodec-2-enoyl-[acp] <-> (R)-3-Hydroxydodecanoyl-[acp]  (intracellular)
   Genes: YE1578 or YE3273

9. (3R)-3-Hydroxydecanoyl-[acyl-carrier-protein]:NADP+ oxidoreductase, EC 1.1.1.100, 2.3.1.85, 2.3.1.86
   H(+) + 3-Oxodecanoyl-[acp] + NADPH <-> (3R)-3-Hydroxydecanoyl-[acyl-carrier protein] + NADP(+)  (intracellular)
   Genes: YE0798 or YE0910 or YE1635 or YE2069

10. (3R)-3-Hydroxybutanoyl-[acyl-carrier-protein] hydro-lyase, EC 2.3.1.85, 2.3.1.86, 4.2.1.58, 4.2.1.59, 4.2.1.60, 4.2.1.61
   H2O + trans-Dec-2-enoyl-[acp] <-> (3R)-3-Hydroxydecanoyl-[acyl-carrier protein]  (intracellular)
   Genes: YE1578 or YE3273

11. (3R)-3-Hydroxyoctanoyl-[acyl-carrier-protein]:NADP+ oxidoreductase, EC 1.1.1.100, 2.3.1.85, 2.3.1.86
   H(+) + 3-Oxooctanoyl-[acp] + NADPH <-> (3R)-3-Hydroxyoctanoyl-[acyl-carrier protein] + NADP(+)  (intracellular)
   Genes: YE0798 or YE0910 or YE1635 or YE2069

12. (3R)-3-Hydroxybutanoyl-[acyl-carrier-protein] hydro-lyase, EC 2.3.1.85, 2.3.1.86, 4.2.1.58, 4.2.1.59, 4.2.1.61
   H2O + trans-Oct-2-enoyl-[acp] <-> (3R)-3-Hydroxyoctanoyl-[acyl-carrier protein]  (intracellular)
   Genes: YE1578 or YE3273

13. (3R)-3-Hydroxyhexanoyl-[acyl-carrier-protein]:NADP+ oxidoreductase, EC 1.1.1.100, 2.3.1.85, 2.3.1.86
   H(+) + 3-Oxohexanoyl-[acp] + NADPH <-> (R)-3-Hydroxyhexanoyl-[acp] + NADP(+)  (intracellular)
   Genes: YE0798 or YE0910 or YE1635 or YE2069

14. (3R)-3-Hydroxybutanoyl-[acyl-carrier-protein] hydro-lyase, EC 2.3.1.85, 2.3.1.86, 4.2.1.58, 4.2.1.59
   H2O + trans-Hex-2-enoyl-[acp] <-> (R)-3-Hydroxyhexanoyl-[acp]  (intracellular)
   Genes: YE1578 or YE3273

15. (3R)-3-Hydroxybutanoyl-[acyl-carrier protein]:NADP+ oxidoreductase, EC 1.1.1.100, 2.3.1.85, 2.3.1.86
   H(+) + acetoacetyl-[acyl-carrier protein] + NADPH <-> NADP(+) + (3R)-3-Hydroxybutanoyl-[acyl-carrier protein]  (intracellular)
   Genes: YE0798 or YE0910 or YE1635 or YE2069

16. (3R)-3-Hydroxybutanoyl-[acyl-carrier-protein] hydro-lyase, EC 4.2.1.58, 4.2.1.59
   H2O + But-2-enoyl-[acyl-carrier protein] <-> (3R)-3-Hydroxybutanoyl-[acyl-carrier protein]  (intracellular)
   Genes: YE1578 or YE3273

17. acetyl-CoA:[acyl-carrier-protein] S-acetyltransferase, EC 2.3.1.179, 2.3.1.180, 2.3.1.38, 2.3.1.41, 2.3.1.85, 2.3.1.86
   CoA + acetyl-[acyl-carrier protein] <-> acetyl-CoA(4-) + holo-[acyl-carrier protein]  (intracellular)
   Genes: YE1633

18. R07762, EC 2.3.1.179, 2.3.1.199, 2.3.1.41
   CO(2) + 3-Oxostearoyl-[acp] + holo-[acyl-carrier protein] <-> carboxyacetyl-[acyl-carrier protein] + palmitoyl-[acyl-carrier protein]  (intracellular)
   Genes: YE0795 or YE0911 or YE1576 or YE1637 or YE0908 or YE1287

19. Acyl-[acyl-carrier-protein]:malonyl-[acyl-carrier-protein] C-acyltransferase (decarboxylating), EC 2.3.1.179, 2.3.1.180, 2.3.1.41, 2.3.1.85, 2.3.1.86
   acetyl-[acyl-carrier protein] + carboxyacetyl-[acyl-carrier protein] <-> acetoacetyl-[acyl-carrier protein] + CO(2) + holo-[acyl-carrier protein]  (intracellular)
   Genes: YE1633 or YE0908 or YE1287 or YE0795 or YE0911 or YE1576 or YE1637

20. Tetradecanoyl-[acyl-carrier protein]:malonyl-[acyl-carrier-protein] C-acyltransferase (decarboxylating), EC 2.3.1.179, 2.3.1.180, 2.3.1.41, 2.3.1.85, 2.3.1.86
   CO(2) + 3-oxopalmitoyl-[acyl-carrier protein] + holo-[acyl-carrier protein] <-> carboxyacetyl-[acyl-carrier protein] + myristoyl-[acyl-carrier protein]  (intracellular)
   Genes: YE0795 or YE0911 or YE1576 or YE1637 or YE0908 or YE1287

21. dodecanoyl-[acyl-carrier-protein]:malonyl-[acyl-carrier-protein] C-acyltransferase (decarboxylating), EC 2.3.1.179, 2.3.1.180, 2.3.1.41, 2.3.1.85, 2.3.1.86
   CO(2) + 3-Oxotetradecanoyl-[acp] + holo-[acyl-carrier protein] <-> carboxyacetyl-[acyl-carrier protein] + a dodecanoyl-[acp]  (intracellular)
   Genes: YE0795 or YE0911 or YE1576 or YE1637 or YE0908 or YE1287

22. Decanoyl-[acyl-carrier protein]:malonyl-[acyl-carrier-protein] C-acyltransferase (decarboxylating), EC 2.3.1.179, 2.3.1.180, 2.3.1.41, 2.3.1.85, 2.3.1.86
   CO(2) + 3-Oxododecanoyl-[acp] + holo-[acyl-carrier protein] <-> decanoyl-[acyl-carrier protein] + carboxyacetyl-[acyl-carrier protein]  (intracellular)
   Genes: YE0795 or YE0911 or YE1576 or YE1637 or YE0908 or YE1287

23. Octanoyl-[acyl-carrier protein]:malonyl-[acyl-carrier-protein] C-acyltransferase (decarboxylating), EC 2.3.1.179, 2.3.1.180, 2.3.1.41, 2.3.1.85, 2.3.1.86
   CO(2) + 3-Oxodecanoyl-[acp] + holo-[acyl-carrier protein] <-> carboxyacetyl-[acyl-carrier protein] + octanoyl-[acyl-carrier protein]  (intracellular)
   Genes: YE0795 or YE0911 or YE1576 or YE1637 or YE0908 or YE1287

24. hexanoyl-[acyl-carrier protein]:malonyl-[acyl-carrier-protein] C-acyltransferase (decarboxylating), EC 2.3.1.179, 2.3.1.180, 2.3.1.41, 2.3.1.85, 2.3.1.86
   CO(2) + 3-Oxooctanoyl-[acp] + holo-[acyl-carrier protein] <-> carboxyacetyl-[acyl-carrier protein] + Hexanoyl-[acp]  (intracellular)
   Genes: YE0795 or YE0911 or YE1576 or YE1637 or YE0908 or YE1287

25. butyryl-[acyl-carrier protein]:malonyl-[acyl-carrier-protein] C-acyltransferase (decarboxylating), EC 2.3.1.179, 2.3.1.180, 2.3.1.41, 2.3.1.85, 2.3.1.86
   CO(2) + 3-Oxohexanoyl-[acp] + holo-[acyl-carrier protein] <-> carboxyacetyl-[acyl-carrier protein] + Butyryl-[acp]  (intracellular)
   Genes: YE0795 or YE0911 or YE1576 or YE1637 or YE0908 or YE1287

26. Malonyl-CoA:[acyl-carrier-protein] S-malonyltransferase, EC 2.3.1.0, 2.3.1.39, 2.3.1.85, 2.3.1.86
   CoA + carboxyacetyl-[acyl-carrier protein] <-> malonyl-CoA(5-) + holo-[acyl-carrier protein]  (intracellular)
   Genes: YE1634

27. Acetyl-CoA:carbon-dioxide ligase (ADP-forming), EC 6.4.1.2
   H(+) + malonyl-CoA(5-) + ADP + phosphate <-> acetyl-CoA(4-) + ATP + bicarbonate  (intracellular)
   Genes: YE1311 or YE3268 or YE3811 or YE3812

28. Palmitate:CoA ligase (AMP-forming), EC 6.2.1.12, 6.2.1.3
   diphosphate(3-) + AMP + palmitoyl-CoA <-> palmitate + CoA + ATP  (intracellular)
   Genes: YE0656 or YE2375

Subsystem: Fatty acid biosynthesis